# Sulfur cycle - Gracilinema caldarium
KEGG pathway scd01320
Organism: Gracilinema caldarium (Prokaryotes > Bacteria > Spirochaetota > Gracilinema)
The steps and any description are KEGG's general ones. This genome's genes are matched to them by orthology.
Class: Pathway map

Reactions
* Hydrogen sulfide => L-Cysteine. O-Acetyl-L-serine + Hydrogen sulfide <=> L-Cysteine + Acetate (R00897, EC 2.5.1.47). Catalysed by cysteine synthase: Spica_2093.

Modules complete in this genome
* Cysteine biosynthesis, serine => cysteine (M00021)
